Reactions with no subsystem in Dichelobacter nodosus (strain VCS1703A) (part 2 of 3)
Subsystem of Path2Models BMID000000140863, a genome-scale metabolic model of Dichelobacter nodosus (strain VCS1703A). It holds 461 reactions and 218 genes.

- H2O + NADPH + magnesium-protoporphyrin IX 13-monomethyl ester <=> 3 H(+) + NADP(+) + 131-hydroxy-magnesium-protoporphyrin IX 13-monomethyl ester in the intracellular. MNXR52397_i (EC 1.14.13.-), no gene assigned.
- H(+) + NADPH + 3-oxo-docosapentaenoyl-CoA <=> NADP(+) + 3-hydroxy-docosapentaenoyl-CoA in the intracellular. MNXR62989_i (EC 1.1.1.100), encoded by MetaCyc_GHHS_1206_MONOMER.
- H(+) + a 3-oxo-glutaryl-[acp] methyl ester + NADPH <=> a 3R-hydroxyglutaryl-[acp] methyl ester + NADP(+) in the intracellular. MNXR21506_i (EC 1.1.1.100), encoded by MetaCyc_GHHS_1206_MONOMER.
- H(+) + NADPH + a 3-oxoacyl-[acp] <=> NADP(+) + a (3R)-3-hydroxyacyl-[acyl-carrier protein] in the intracellular. MNXR19616_i (EC 1.1.1.100), encoded by MetaCyc_GHHS_1206_MONOMER.
- H2O + a trans-2-enoyl-[acyl-carrier protein] <=> a (3R)-3-hydroxyacyl-[acyl-carrier protein] in the intracellular. MNXR19611_i (EC 4.2.1.59), encoded by MetaCyc_GHHS_684_MONOMER.
- H(+) + a 3-oxo-petroslinoyl-[acp] + NADPH <=> a (R)-3-hydroxypetroselinoyl-[acp] + NADP(+) in the intracellular. MNXR23888_i (EC 1.1.1.100), no gene assigned.
- a petrosel-2-enoyl-[acp] + H2O <=> a (R)-3-hydroxypetroselinoyl-[acp] in the intracellular. MNXR23889_i (EC 4.2.1.-), no gene assigned.
- H(+) + a cis-delta15-3-oxo-C34:1-[acp] + NADPH <=> a cis-delta15-3-hydroxyC34:1-[acp] + NADP(+) in the intracellular. MNXR64051_i (EC 1.1.1.100), no gene assigned.
- H(+) + a cis,cis-delta19,37-3-oxo-C56:2-[acp] + NADPH <=> a cis,cis-delta19,37-3-hydroxy-C56:2-[acp] + NADP(+) in the intracellular. MNXR64059_i (EC 1.1.1.100), encoded by MetaCyc_GHHS_1206_MONOMER.
- H(+) + a cis,cis-delta15,27-3-oxo-C46:2-[acp] + NADPH <=> a cis,cis-delta15,27-3-hydroxyC46:2-[acp] + NADP(+) in the intracellular. MNXR64065_i (EC 1.1.1.100), encoded by MetaCyc_GHHS_1206_MONOMER.
- H(+) + NADPH + 3-[(3aS,4S,7aS)-7a-methyl-1,5-dioxo-octahydro-1H-inden-4-yl]propanoyl-CoA <=> 5-hydroxy-3-[(3aS,4S,5R,7aS)-7a-methyl-1,5-dioxo-octahydro-1H-inden-4-yl]propanoyl-CoA + NADP(+) in the intracellular. MNXR22342_i (EC 1.1.1.145), no gene assigned.
- AH2 + (2E)-3-[(3aS,4S,5R,7aS)-5-hydroxy-7a-methyl-1-oxo-octahydro-1H-inden-4-yl]prop-2-enoyl-CoA <=> 5-hydroxy-3-[(3aS,4S,5R,7aS)-7a-methyl-1,5-dioxo-octahydro-1H-inden-4-yl]propanoyl-CoA + an oxidized electron acceptor in the intracellular. MNXR62680_i (EC 1.3.99.-), no gene assigned.
- AH2 + fumarate(2-) <=> succinate(2-) + an oxidized electron acceptor in the intracellular. succinate:acceptor oxidoreductase (EC 1.3.99.1), encoded by frdA or DNO_RS05055 or DNO_RS05060 or DNO_RS05065 or MetaCyc_GHHS_1023_MONOMER or MetaCyc_GHHS_1024_MONOMER or MetaCyc_GHHS_1025_MONOMER or MetaCyc_GHHS_1026_MONOMER.
- AH2 + benzoylsuccinyl-CoA <=> 2-carboxymethyl-3-hydroxyphenylpropionyl-CoA + an oxidized electron acceptor in the intracellular. MNXR63676_i, encoded by MetaCyc_GHHS_1133_MONOMER.
- H2O + 3-demethylubiquinol-8 + an oxidized electron acceptor <=> 5-methoxy-2-methyl-3-octaprenylhydroquinone + AH2 + dioxygen in the intracellular. MNXR62055_i (EC 1.14.-.-), encoded by MetaCyc_GHHS_1009_MONOMER.
- H(+) + 5-methoxy-2-methyl-3-octaprenylhydroquinone + S-adenosyl-L-homocysteine <=> S-adenosyl-L-methionine + 6-methoxy-2-octaprenylhydroquinone in the intracellular. MNXR36762_i (EC 2.1.1.201), encoded by MetaCyc_GHHS_439_MONOMER.
- S-adenosyl-L-homocysteine + a methylated methyl acceptor <=> S-adenosyl-L-methionine + a demethylated methyl acceptor in the intracellular. MNXR49698_i (EC 2.1.1.-), no gene assigned.
- H(+) + S-adenosyl-L-homocysteine + N1-methylguanine9 in tRNA <=> guanine9 in tRNA + S-adenosyl-L-methionine in the intracellular. MNXR57541_i (EC 2.1.1.221), encoded by MetaCyc_GHHS_1006_MONOMER.
- H(+) + S-adenosyl-L-homocysteine + N1-methylguanine37 in tRNA <=> guanine37 in tRNA + S-adenosyl-L-methionine in the intracellular. MNXR57540_i (EC 2.1.1.228), encoded by MetaCyc_GHHS_1006_MONOMER.
- H(+) + S-adenosyl-L-homocysteine + ubiquinol-8 <=> S-adenosyl-L-methionine + 3-demethylubiquinol-8 in the intracellular. MNXR1632_i (EC 2.1.1.64), encoded by MetaCyc_GHHS_538_MONOMER.
- H(+) + S-adenosyl-L-homocysteine + a tRNA containing 5-methyluridine54 <=> S-adenosyl-L-methionine + a tRNA uridine54 in the intracellular. MNXR64212_i (EC 2.1.1.35), encoded by MetaCyc_GHHS_1160_MONOMER.
- H(+) + DNA-6-Methyl-Amino-Purines + S-adenosyl-L-homocysteine <=> DNA-Adenines + S-adenosyl-L-methionine in the intracellular. R02961 (EC 2.1.1.72), encoded by MetaCyc_GHHS_223_MONOMER or MetaCyc_GHHS_1157_MONOMER.
- H(+) + N2-methylguanine2445 in 23S rRNA + S-adenosyl-L-homocysteine <=> guanine2445 in 23S rRNA + S-adenosyl-L-methionine in the intracellular. MNXR57388_i (EC 2.1.1.173), encoded by MetaCyc_GHHS_1313_MONOMER.
- 2 H(+) + 2-iminoacetate + 5'-deoxyadenosine + L-methionine zwitterion + 4-methylphenol + an oxidized electron acceptor <=> S-adenosyl-L-methionine + AH2 + L-tyrosine zwitterion in the intracellular. MNXR57578_i (EC 4.1.99.19), no gene assigned.
- pyruvate + AH2 <=> (R)-lactate + an oxidized electron acceptor in the intracellular. (R)-2-hydroxy-acid:acceptor 2-oxidoreductase (EC 1.1.99.6), encoded by MetaCyc_GHHS_845_MONOMER.
- H(+) + NADH(2-) + an oxidized electron acceptor <=> AH2 + NAD(+) in the intracellular. NADH:acceptor oxidoreductase (EC 1.6.99.3, 1.6.99.5), encoded by MetaCyc_GHHS_618_MONOMER.
- H(+) + NADH(2-) + 3,22-dioxochol-4-en-24-oyl-CoA <=> NAD(+) + 22-hydroxy-3-oxochol-4-en-24-oyl-CoA in the intracellular. MNXR22324_i (EC 1.1.1.35), encoded by MetaCyc_GHHS_1133_MONOMER.
- H2O + NAD(+) + a primary alcohol <=> H(+) + NADH(2-) + alkyl hydroperoxide in the intracellular. MNXR62107_i (EC 1.8.1.-), encoded by MetaCyc_GHHS_144_MONOMER.
- [protein]-disulfide + H2O + a primary alcohol <=> alkyl hydroperoxide + 2 peptidyl-cysteine in the intracellular. MNXR61450_i (EC 1.11.1.15), encoded by MetaCyc_GHHS_143_MONOMER.
- thioredoxin + alkyl hydroperoxide <=> thioredoxin disulfide + H2O + a primary alcohol in the intracellular. MNXR63926_i (EC 1.11.1.15), encoded by MetaCyc_GHHS_143_MONOMER.
- a primary alcohol + phosphate <=> phosphate monoester (0) + H2O in the intracellular. phosphate-monoester phosphohydrolase (EC 3.1.3.1, 3.1.3.2), encoded by MetaCyc_GHHS_956_MONOMER or MetaCyc_GHHS_105_MONOMER.
- H(+) + fatty acid anion + a primary alcohol <=> carboxylic ester + H2O in the intracellular. Carboxylic-ester hydrolase (EC 3.1.1.1), encoded by MetaCyc_GHHS_713_MONOMER.
- thioredoxin + ribonucleoside diphosphate <=> thioredoxin disulfide + H2O + 2'-deoxyribonucleoside diphosphate in the intracellular. 2'-Deoxyribonucleoside diphosphate:oxidized-thioredoxin 2'-oxidoreductase (EC 1.17.4.1), encoded by MetaCyc_GHHS_607_MONOMER or MetaCyc_GHHS_608_MONOMER.
- thioredoxin + ribonucleoside triphosphate <=> thioredoxin disulfide + H2O + 2'-deoxyribonucleoside triphosphate in the intracellular. 2'-Deoxyribonucleoside triphosphate:oxydized-thioredoxin 2'-oxidoreductase (EC 1.17.4.2), encoded by MetaCyc_GHHS_907_MONOMER.
- 2'-deoxyribonucleoside triphosphate + DNA <=> diphosphate(3-) + DNA in the intracellular. Deoxynucleoside triphosphate:DNA deoxynucleotidyltransferase (EC 2.7.7.31, 2.7.7.49, 2.7.7.7), encoded by MetaCyc_GHHS_1211_MONOMER or MetaCyc_GHHS_2_MONOMER or MetaCyc_GHHS_206_MONOMER or MetaCyc_GHHS_244_MONOMER or MetaCyc_GHHS_457_MONOMER or MetaCyc_GHHS_688_MONOMER or MetaCyc_GHHS_903_MONOMER or MetaCyc_GHHS_952_MONOMER.
- ATP + DNA <=> ADP + a double stranded DNA with 5'-terminal phosphate + phosphate in the intracellular. MNXR36856_i (EC 3.1.21.3), encoded by MetaCyc_GHHS_220_MONOMER or MetaCyc_GHHS_222_MONOMER.
- DNA <=> DNA + a nucleoside monophosphate in the intracellular. MNXR36846_i (EC 3.1.11.2), encoded by MetaCyc_GHHS_431_MONOMER or MetaCyc_GHHS_914_MONOMER.
- RNase R degradation substrate RNA: + H2O <=> a nucleoside monophosphate + a diribonucleotide: in the intracellular. RXN0-7023, encoded by MetaCyc_GHHS_601_MONOMER.
- a tRNA precursor with a 5' extension and a long 3' trailer <=> a tRNA precursor with a 5' extension and a short 3' extension + a nucleoside monophosphate in the intracellular. MNXR37998_i (EC 3.1.13.1), encoded by MetaCyc_GHHS_307_MONOMER or MetaCyc_GHHS_493_MONOMER.
- a polycistronic tRNA precursor <=> a tRNA precursor with a 5' extension and a short 3' extension + a polycistronic tRNA precursor in the intracellular. MNXR24313_i (EC 3.1.26.12), encoded by MetaCyc_GHHS_302_MONOMER or MetaCyc_GHHS_307_MONOMER or MetaCyc_GHHS_493_MONOMER.
- a tRNA precursor with a 5' extension and a short 3' extension <=> a single-stranded RNA + a tRNA precursor with a short 3' extension in the intracellular. MNXR19665_i (EC 3.1.26.5), encoded by MetaCyc_GHHS_307_MONOMER or MetaCyc_GHHS_493_MONOMER or MetaCyc_GHHS_948_MONOMER.
- RNase E mRNA processing substrate <=> RNase E processing product mRNA + a single-stranded RNA in the intracellular. MNXR24321_i (EC 3.1.26.12), encoded by MetaCyc_GHHS_302_MONOMER or MetaCyc_GHHS_307_MONOMER or MetaCyc_GHHS_493_MONOMER.
- RNase E degradation substrate mRNA <=> a single-stranded RNA in the intracellular. MNXR19661_i (EC 3.1.26.12), encoded by MetaCyc_GHHS_302_MONOMER or MetaCyc_GHHS_307_MONOMER or MetaCyc_GHHS_493_MONOMER.
- 5S rRNA + 2 a single-stranded RNA <=> 9S rRNA in the intracellular. MNXR24322_i (EC 3.1.26.12), encoded by MetaCyc_GHHS_302_MONOMER or MetaCyc_GHHS_307_MONOMER or MetaCyc_GHHS_493_MONOMER.
- RNase G degradation substrate mRNA <=> 2 a single-stranded RNA in the intracellular. MNXR24323_i (EC 3.1.26.12), encoded by MetaCyc_GHHS_302_MONOMER or MetaCyc_GHHS_307_MONOMER or MetaCyc_GHHS_493_MONOMER.
- a tRNA precursor with a 5' extension <=> a single-stranded RNA + an uncharged tRNA in the intracellular. MNXR24308_i (EC 3.1.26.5), encoded by MetaCyc_GHHS_307_MONOMER or MetaCyc_GHHS_493_MONOMER or MetaCyc_GHHS_948_MONOMER.
- RNase III mRNA processing substrate <=> RNase III processing product mRNA + 2 a single-stranded RNA in the intracellular. MNXR19663_i (EC 3.1.26.3), encoded by MetaCyc_GHHS_307_MONOMER or MetaCyc_GHHS_493_MONOMER or MetaCyc_GHHS_692_MONOMER or MetaCyc_GHHS_1119_MONOMER.
- a tRNA precursor with a short 3' extension <=> an uncharged tRNA + a nucleoside monophosphate in the intracellular. MNXR38002_i (EC 3.1.13.5), encoded by MetaCyc_GHHS_307_MONOMER.
- ribonucleoside diphosphate + an uncharged tRNA <=> a tRNA precursor with a short 3' extension + phosphate in the intracellular. MNXR38000_i (EC 2.7.7.56), encoded by MetaCyc_GHHS_1058_MONOMER or MetaCyc_GHHS_664_MONOMER.
- a nucleoside monophosphate <=> RNase II degradation substrate mRNA in the intracellular. MNXR36848_i (EC 3.1.13.1), encoded by MetaCyc_GHHS_307_MONOMER or MetaCyc_GHHS_493_MONOMER.
- H2O + oligonucleotide <=> a nucleoside monophosphate in the intracellular. MNXR61639_i (EC 3.1.13.3), encoded by MetaCyc_GHHS_901_MONOMER.
- a tRNA precursor with a 5' extension and a short 3' extension <=> a tRNA precursor with a 5' extension + a nucleoside monophosphate in the intracellular. MNXR38001_i (EC 3.1.13.5), encoded by MetaCyc_GHHS_307_MONOMER.
- a tRNA precursor with a 5' extension and a long 3' trailer <=> a tRNA precursor with a 5' extension + a nucleoside monophosphate in the intracellular. MNXR37944_i (EC 3.1.13.1), encoded by MetaCyc_GHHS_601_MONOMER.
- ribonucleoside diphosphate + a tRNA precursor with a 5' extension <=> a tRNA precursor with a 5' extension and a short 3' extension + phosphate in the intracellular. MNXR37999_i (EC 2.7.7.56), encoded by MetaCyc_GHHS_1058_MONOMER or MetaCyc_GHHS_664_MONOMER.
- H2O + a RNA-DNA hybrid <=> DNA + a nucleoside monophosphate in the intracellular. MNXR61655_i (EC 3.1.26.4), encoded by MetaCyc_GHHS_1099_MONOMER or MetaCyc_GHHS_687_MONOMER.
- DNA + 2,6-diamino-5-formamido-4-hydroxypyrimidine <=> a DNA containing ring-opened 7-methylguanine + H2O in the intracellular. MNXR36914_i (EC 3.2.2.23), encoded by MetaCyc_GHHS_1131_MONOMER.
- a polycistronic tRNA precursor <=> a polycistronic tRNA precursor + a tRNA precursor with a 5' extension and a long 3' trailer in the intracellular. MNXR24306_i (EC 3.1.26.12), encoded by MetaCyc_GHHS_302_MONOMER or MetaCyc_GHHS_307_MONOMER or MetaCyc_GHHS_493_MONOMER.
- diphosphate(3-) + AMP + α-linolenoyl-CoA <=> CoA + ATP + alpha-linolenate in the intracellular. MNXR55347_i (EC 6.2.1.3), encoded by MetaCyc_GHHS_999_MONOMER.
- diphosphate(3-) + AMP + eicosapentaenoyl-CoA <=> CoA + all-cis-5,8,11,14,17-icosapentaenoate + ATP in the intracellular. MNXR62726_i (EC 6.2.1.3), encoded by MetaCyc_GHHS_999_MONOMER.
- caprate + CoA + ATP <=> diphosphate(3-) + AMP + decanoyl-CoA in the intracellular. MNXR1994_i (EC 6.2.1.3), no gene assigned.
- a 2-methyl branched 2,3,4-saturated fatty acid: + CoA + ATP <=> a 2-methyl branched 2,3,4-saturated fatty acyl-CoA: + diphosphate(3-) + AMP in the intracellular. RXN66-483, no gene assigned.
- ATP + a tRNA precursor + 2 CTP(3-) <=> 3 diphosphate(3-) + a tRNA containing a 3' CCA end in the intracellular. MNXR24844_i (EC 2.7.7.72), encoded by MetaCyc_GHHS_1058_MONOMER.
- diphosphate(3-) + AMP + linoleoyl-CoA(4-) <=> CoA + linoleate + ATP in the intracellular. MNXR2015_i (EC 6.2.1.3), encoded by MetaCyc_GHHS_999_MONOMER.
- diphosphate(3-) + AMP + a 3-methyl-branched 2,3,4-saturated fatty acyl-CoA <=> CoA + ATP + a 3-methyl-branched 2,3,4-saturated fatty acid in the intracellular. MNXR64141_i (EC 6.2.1.-), no gene assigned.
- diphosphate(3-) + AMP + acyl-CoA <=> CoA + ATP + oleate in the intracellular. MNXR22988_i (EC 6.2.1.3), encoded by MetaCyc_GHHS_999_MONOMER.
- diphosphate(3-) + AMP + oleoyl-CoA(4-) <=> CoA + ATP + oleate in the intracellular. MNXR2010_i (EC 6.2.1.3), encoded by MetaCyc_GHHS_999_MONOMER.
- H2O + an all-trans-retinyl ester <=> oleate + all-trans-retinol in the intracellular. MNXR22237_i (EC 3.1.1.1), encoded by MetaCyc_GHHS_713_MONOMER.
- diphosphate(3-) + (Z)-15-tetracosenoyl-CoA + AMP <=> CoA + ATP + nervonate in the intracellular. MNXR55353_i (EC 6.2.1.3), encoded by MetaCyc_GHHS_999_MONOMER.
- diphosphate(3-) + AMP + octanoyl-CoA(4-) <=> CoA + ATP + octanoate in the intracellular. MNXR2041_i (EC 6.2.1.2, 6.2.1.3), no gene assigned.
- diphosphate(3-) + AMP + a straight chain 2,3,4-saturated fatty acyl CoA <=> CoA + ATP + a straight chain 2,3,4-saturated fatty acid in the intracellular. MNXR64149_i (EC 6.2.1.-), no gene assigned.
- a biotinylated [BCCP monomer] + diphosphate(3-) + AMP <=> a [biotin-carboxyl-carrier protein monomer] + ATP + biotin in the intracellular. MNXR20176_i (EC 6.3.4.15), encoded by MetaCyc_GHHS_541_MONOMER.
- phytenate: C20H37O2 + ATP + CoA <=> phytenoyl-CoA: C41H68N7O17P3S + AMP + diphosphate(3-) in the intracellular. RXN66-480, encoded by MetaCyc_GHHS_999_MONOMER.
- pristanate + CoA + ATP <=> pristanoyl-CoA + diphosphate(3-) + AMP in the intracellular. RXN66-484, no gene assigned.
- diphosphate(3-) + AMP + 3-[(3aS,4S,7aS)-7a-methyl-1,5-dioxo-octahydro-1H-inden-4-yl]propanoyl-CoA <=> CoA + ATP + 9,17-dioxo-1,2,3,4,10,19-hexanorandrostan-5-oate in the intracellular. MNXR22341_i (EC 6.2.1.3), encoded by MetaCyc_GHHS_999_MONOMER.
- 2 H(+) + 3-oxocholest-4-en-26-oate + CoA + ATP <=> diphosphate(3-) + AMP + 3-oxocholest-4-en-26-oyl-CoA in the intracellular. MNXR62670_i (EC 6.2.1.3), encoded by MetaCyc_GHHS_999_MONOMER.
- diphosphate(3-) + a carboxy-adenylated-[ThiS sulfur-carrier protein] <=> a ThiS sulfur-carrier protein + ATP in the intracellular. MNXR24017_i (EC 2.7.7.73), no gene assigned.
- 2-iminoacetate + 1-deoxy-D-xylulose 5-phosphate(2-) + a thiocarboxy-adenylated-[ThiS-Protein] <=> a ThiS sulfur-carrier protein + 2 H2O + (R,Z)- 2-(2-carboxy-4-methylthiazol-5(2H)-ylidene)ethyl phosphate in the intracellular. MNXR24802_i (EC 2.8.1.10), no gene assigned.
- 4-hydroxybenzoate + all-trans-Heptaprenyl diphosphate <=> diphosphate(3-) + 3-heptaprenyl-4-hydroxybenzoate in the intracellular. MNXR63715_i (EC 2.5.1.39), encoded by MetaCyc_GHHS_397_MONOMER.
- H(+) + diphosphate(3-) + 3-decaprenyl-4-hydroxybenzoate <=> 4-hydroxybenzoate + all-trans-decaprenyl diphosphate in the intracellular. MNXR56197_i (EC 2.5.1.39), encoded by MetaCyc_GHHS_397_MONOMER.
- 4-hydroxybenzoate + a polyisoprenyl diphosphate <=> diphosphate(3-) + a 4-hydroxy-3-polyprenylbenzoate in the intracellular. MNXR21421_i (EC 2.5.1.39), encoded by MetaCyc_GHHS_397_MONOMER.
- 2 H(+) + diphosphate(3-) + AMP + a [tRNAIle2]-2-lysidine34 <=> a [tRNAIle2]-cytidine34 + ATP + L-lysinium(1+) in the intracellular. MNXR63196_i (EC 6.3.4.19), encoded by MetaCyc_GHHS_359_MONOMER.
- H(+) + diphosphate(3-) + GTP <=> H(+) + guanosine 3'-diphosphate 5'-triphosphate + H2O in the intracellular. MNXR63945_i (EC 3.1.7.2), encoded by MetaCyc_GHHS_18_MONOMER.
- H(+) + 2 phosphate <=> diphosphate(3-) + H2O in the intracellular. diphosphate phosphohydrolase (EC 3.6.1.1), encoded by MetaCyc_GHHS_198_MONOMER.
- diphosphate(3-) + RNA <=> RNA + ribonucleoside triphosphate in the intracellular. MNXR14612_i (EC 2.7.7.48, 2.7.7.6), encoded by MetaCyc_GHHS_1278_MONOMER or MetaCyc_GHHS_1018_MONOMER or MetaCyc_GHHS_1248_MONOMER or MetaCyc_GHHS_1279_MONOMER.
- RNA + H2O <=> a 3' phosphooligonucleotide + nucleoside 3'-phosphate in the intracellular. MNXR61660_i (EC 3.1.27.1, 3.1.27.5), encoded by MetaCyc_GHHS_307_MONOMER or MetaCyc_GHHS_493_MONOMER.
- RNA + ribonucleoside diphosphate <=> RNA + phosphate in the intracellular. MNXR17217_i (EC 2.7.7.56, 2.7.7.8), encoded by MetaCyc_GHHS_1044_MONOMER or MetaCyc_GHHS_1058_MONOMER or MetaCyc_GHHS_664_MONOMER.
- Dimethylallyl diphosphate + polynucleotide <=> diphosphate(3-) + a tRNA containing N6-dimethylallyladenosine in the intracellular. MNXR63935_i (EC 2.5.1.75), encoded by MetaCyc_GHHS_1114_MONOMER.
- ATP + messenger RNA <=> diphosphate(3-) + messenger RNA in the intracellular. MNXR62071_i (EC 2.7.7.19), encoded by MetaCyc_GHHS_116_MONOMER.
- H(+) + a 1,2-diacylglycerol-3-phosphate + CTP(3-) <=> diphosphate(3-) + a CDP-2,3,4-saturated-diacylglycerol in the intracellular. MNXR63932_i (EC 2.7.7.41), encoded by MetaCyc_GHHS_718_MONOMER.
- H(+) + 1,4-dihydroxy-2-naphthoate + all-trans-Octaprenyl diphosphate <=> diphosphate(3-) + CO(2) + 2-demethylmenaquinol-8 in the intracellular. MNXR55224_i (EC 2.5.1.74), encoded by MetaCyc_GHHS_709_MONOMER.
- H(+) + an octanoyl-[acp] + malonyl-CoA <=> CoA + CO(2) + a 3-oxo-decanoyl-[acp] in the intracellular. MNXR63794_i (EC 2.3.1.41), encoded by MetaCyc_GHHS_315_MONOMER or MetaCyc_GHHS_1204_MONOMER or MetaCyc_GHHS_1208_MONOMER.
- CO(2) + a 3-oxo-decanoyl-[acp] + holo-[acyl-carrier protein] <=> an octanoyl-[acp] + a malonyl-[acp] in the intracellular. MNXR37882_i (EC 2.3.1.41), no gene assigned.
- H(+) + NADH(2-) + a trans oct-2-enoyl-[acp] <=> an octanoyl-[acp] + NAD(+) in the intracellular. MNXR23950_i (EC 1.3.1.9), no gene assigned.
- H(+) + NADH(2-) + a trans-octadec-2-enoyl-[acp] <=> a stearoyl-[acp] + NAD(+) in the intracellular. MNXR23934_i (EC 1.3.1.9), encoded by MetaCyc_GHHS_74_MONOMER.
- H(+) + NADH(2-) + a trans hex-2-enoyl-[acp] <=> a hexanoyl-[acp] + NAD(+) in the intracellular. MNXR23949_i (EC 1.3.1.9), no gene assigned.
- H(+) + a hexanoyl-[acp] + malonyl-CoA <=> CoA + CO(2) + a 3-oxo-octanoyl-[acp] in the intracellular. MNXR63793_i (EC 2.3.1.41), encoded by MetaCyc_GHHS_315_MONOMER or MetaCyc_GHHS_1204_MONOMER or MetaCyc_GHHS_1208_MONOMER.
- CO(2) + a 3-oxo-octanoyl-[acp] + holo-[acyl-carrier protein] <=> a malonyl-[acp] + a hexanoyl-[acp] in the intracellular. MNXR37881_i (EC 2.3.1.41), no gene assigned.
- a cis-delta13-C32:1-[acp] + a malonyl-[acp] <=> a cis-delta15-3-oxo-C34:1-[acp] + CO(2) + holo-[acyl-carrier protein] in the intracellular. MNXR64047_i (EC 2.3.1.41), encoded by MetaCyc_GHHS_1204_MONOMER or MetaCyc_GHHS_1208_MONOMER.
- a cis-docos-3-enoyl-[acp] + a malonyl-[acp] <=> a cis-delta5-3-oxo-C24:1-[acp] + CO(2) + holo-[acyl-carrier protein] in the intracellular. MNXR64038_i (EC 2.3.1.41), encoded by MetaCyc_GHHS_1204_MONOMER or MetaCyc_GHHS_1208_MONOMER.
- CO(2) + a 3-oxo-myristoyl-[acp] + holo-[acyl-carrier protein] <=> a dodecanoyl-[acp] + a malonyl-[acp] in the intracellular. MNXR37884_i (EC 2.3.1.41), no gene assigned.
- CoA + CO(2) + a 3-oxo-behenoyl-[acp] <=> icosanoyl-CoA(4-) + a malonyl-[acp] in the intracellular. MNXR24531_i (EC 2.3.1.41), encoded by MetaCyc_GHHS_315_MONOMER or MetaCyc_GHHS_1204_MONOMER or MetaCyc_GHHS_1208_MONOMER.
- CO(2) + an acetoacetyl-[acp] + holo-[acyl-carrier protein] <=> acetyl-[acyl-carrier protein] + a malonyl-[acp] in the intracellular. MNXR47463_i (EC 2.3.1.41), encoded by MetaCyc_GHHS_315_MONOMER.
- CO(2) + a 3-oxo-dodecanoyl-[acp] + holo-[acyl-carrier protein] <=> a decanoyl-[acp] + a malonyl-[acp] in the intracellular. MNXR37883_i (EC 2.3.1.41), encoded by MetaCyc_GHHS_315_MONOMER.
- H(+) + NADH(2-) + a trans-Δ2-decenoyl-[acp] <=> a decanoyl-[acp] + NAD(+) in the intracellular. MNXR23951_i (EC 1.3.1.9), no gene assigned.
- H(+) + a decanoyl-[acp] + malonyl-CoA <=> CoA + CO(2) + a 3-oxo-dodecanoyl-[acp] in the intracellular. MNXR63795_i (EC 2.3.1.41), encoded by MetaCyc_GHHS_315_MONOMER or MetaCyc_GHHS_1204_MONOMER or MetaCyc_GHHS_1208_MONOMER.
- glycine + a [glycine-cleavage complex H protein] N6-lipoyl-L-lysine <=> a [glycine-cleavage complex H protein] N6-aminomethyldihydrolipoyl-L-lysine + CO(2) in the intracellular. MNXR20389_i (EC 1.4.4.2), encoded by MetaCyc_GHHS_1066_MONOMER.
- H(+) + a dodecanoyl-[acp] + malonyl-CoA <=> CoA + CO(2) + a 3-oxo-myristoyl-[acp] in the intracellular. MNXR63796_i (EC 2.3.1.41), encoded by MetaCyc_GHHS_315_MONOMER or MetaCyc_GHHS_1204_MONOMER or MetaCyc_GHHS_1208_MONOMER.
- H(+) + NADPH + a 3-oxo-myristoyl-[acp] <=> NADP(+) + an (3R)-3-hydroxymyristoyl-[acp] in the intracellular. MNXR23878_i (EC 1.1.1.100), no gene assigned.
- H2O + a trans tetradec-2-enoyl-[acp] <=> an (3R)-3-hydroxymyristoyl-[acp] in the intracellular. MNXR23879_i (EC 4.2.1.59), no gene assigned.
- UDP-N-acetyl-alpha-D-glucosamine(2-) + an (3R)-3-hydroxymyristoyl-[acp] <=> UDP-3-O-[(3R)-3-hydroxytetradecanoyl]-N-acetyl-alpha-D-glucosamine + holo-[acyl-carrier protein] in the intracellular. MNXR38095_i (EC 2.3.1.129), encoded by MetaCyc_GHHS_685_MONOMER.
- a cis-delta19-C38:1-[acp] + a malonyl-[acp] <=> a cis-delta21-3-oxo-C40:1-[acp] + CO(2) + holo-[acyl-carrier protein] in the intracellular. MNXR64018_i (EC 2.3.1.41), encoded by MetaCyc_GHHS_315_MONOMER.
- CO(2) + a 3-oxo-hexanoyl-[acp] + holo-[acyl-carrier protein] <=> a butyryl-[acp] + a malonyl-[acp] in the intracellular. MNXR37880_i (EC 2.3.1.41), encoded by MetaCyc_GHHS_315_MONOMER.
- H(+) + NADH(2-) + a crotonyl-[acp] <=> a butyryl-[acp] + NAD(+) in the intracellular. MNXR23948_i (EC 1.3.1.9), encoded by MetaCyc_GHHS_74_MONOMER.
- H(+) + a butyryl-[acp] + malonyl-CoA <=> CoA + CO(2) + a 3-oxo-hexanoyl-[acp] in the intracellular. MNXR63792_i (EC 2.3.1.41), encoded by MetaCyc_GHHS_315_MONOMER or MetaCyc_GHHS_1204_MONOMER or MetaCyc_GHHS_1208_MONOMER.
- a cis-delta7-C26:1-[acp] + a malonyl-[acp] <=> a cis-delta9-3-oxo-C28:1-[acp] + CO(2) + holo-[acyl-carrier protein] in the intracellular. MNXR64033_i (EC 2.3.1.41), encoded by MetaCyc_GHHS_315_MONOMER.
- H(+) + UDP-2,3-bis(3-hydroxytetradecanoyl)-D-glucosamine(2-) + holo-[acyl-carrier protein] <=> UDP-3-O-[(3R)-3-hydroxytetradecanoyl]-D-glucosamine(1-) + an (3R)-3-hydroxymyristoyl-[acp] in the intracellular. MNXR38093_i (EC 2.3.1.191), encoded by MetaCyc_GHHS_683_MONOMER.
- H(+) + NADH(2-) + a trans dodec-2-enoyl-[acp] <=> a dodecanoyl-[acp] + NAD(+) in the intracellular. MNXR23952_i (EC 1.3.1.9), no gene assigned.
- H(+) + NADH(2-) + a trans hexadecenoyl-[acp] <=> a palmitoyl-[acp] + NAD(+) in the intracellular. MNXR23954_i (EC 1.3.1.9), no gene assigned.
- H(+) + NADH(2-) + 4-hydroxybenzoyl-acetyl-CoA <=> 3-(4-hydroxyphenyl)-3-hydroxy-propionyl-CoA + NAD(+) in the intracellular. MNXR21331_i (EC 1.1.1.35), encoded by MetaCyc_GHHS_1133_MONOMER.
- H(+) + NADH(2-) + 3-oxohexanoyl-CoA <=> (S)-3-hydroxyhexanoyl-CoA + NAD(+) in the intracellular. MNXR62629_i (EC 1.1.1.35), encoded by MetaCyc_GHHS_1133_MONOMER.
- H(+) + NADH(2-) + 3-oxodecanoyl-CoA <=> (S)-3-hydroxydecanoyl-CoA + NAD(+) in the intracellular. MNXR62610_i (EC 1.1.1.35), encoded by MetaCyc_GHHS_1133_MONOMER.
- H(+) + NADH(2-) + 3-[(3aS,4S,5R,7aS)-5-hydroxy-7a-methyl-1-oxo-octahydro-1H-inden-4-yl]-3-oxopropanoyl-CoA <=> NAD(+) + 3-[(3aS,4S,5R,7aS)-5-hydroxy-7a-methyl-1-oxo-octahydro-1H-inden-4-yl]-3-hydroxypropanoyl-CoA in the intracellular. MNXR22345_i (EC 1.1.1.35), encoded by MetaCyc_GHHS_1133_MONOMER.
- H2O + (2E)-3-[(3aS,4S,5R,7aS)-5-hydroxy-7a-methyl-1-oxo-octahydro-1H-inden-4-yl]prop-2-enoyl-CoA <=> 3-[(3aS,4S,5R,7aS)-5-hydroxy-7a-methyl-1-oxo-octahydro-1H-inden-4-yl]-3-hydroxypropanoyl-CoA in the intracellular. MNXR22344_i (EC 4.2.1.-), no gene assigned.
- H(+) + NADH(2-) + 3,24-dioxocholest-4-en-26-oyl-CoA <=> NAD(+) + 24-hydroxy-3-oxocholest-4-en-26-oyl-CoA in the intracellular. MNXR22320_i (EC 1.1.1.35), encoded by MetaCyc_GHHS_1133_MONOMER.
- H(+) + NADH(2-) + propanoyl-CoA <=> CoA + NAD(+) + propanal in the intracellular. MNXR62675_i (EC 1.2.1.-), no gene assigned.
- H(+) + a cis,cis-delta9,27-3-oxo-C46:2-[acp] + NADPH <=> a cis,cis-delta9,27-3-hydroxyC46:2-[acp] + NADP(+) in the intracellular. MNXR64073_i (EC 1.1.1.100), encoded by MetaCyc_GHHS_1206_MONOMER.
- diphosphate(3-) + AMP + a (R)-2-hydroxy straight chain 2,3,4-saturated fatty acyl CoA <=> CoA + ATP + a (R)-2-hydroxy straight chain 2,3,4-saturated fatty acid in the intracellular. MNXR64146_i (EC 6.2.1.-), no gene assigned.
- thioredoxin <=> thioredoxin disulfide + 2 e(-) in the intracellular. MNXR64198_i, no gene assigned.
- pyruvate + an electron-transfer-related quinol <=> an electron-transfer-related quinone + (R)-lactate in the intracellular. MNXR49244_i (EC 1.1.5.-), no gene assigned.
- H(+) + S-adenosyl-L-homocysteine + 5'-deoxyadenosine + L-methionine zwitterion + an unsulfurated sulfur acceptor + 2-methylthio-N-6-isopentyl adenosine-37 tRNA <=> 2 S-adenosyl-L-methionine + N-6-isopentyl adenosine-37 tRNA + S-sulfanyl-[acceptor] in the intracellular. MNXR49860_i (EC 2.8.1.-), encoded by MetaCyc_GHHS_1242_MONOMER.
- an L-cysteine desulfurase + S-sulfanyl-[acceptor] <=> an [L-cysteine desulfurase]-S-sulfanyl-L-cysteine + a sulfur acceptor in the intracellular. MNXR49618_i, encoded by MetaCyc_GHHS_1193_MONOMER.
- L-cysteine zwitterion + an L-cysteine desulfurase <=> L-alanine zwitterion + an [L-cysteine desulfurase]-S-sulfanyl-L-cysteine in the intracellular. MNXR24160_i (EC 2.8.1.7), encoded by MetaCyc_GHHS_1193_MONOMER.
- L-cysteine zwitterion + a [ThiI sulfur-carrier protein]-L-cysteine <=> a [ThiI sulfur-carrier protein]-S-sulfanylcysteine + L-alanine zwitterion in the intracellular. MNXR49832_i (EC 2.8.1.7), encoded by MetaCyc_GHHS_1193_MONOMER.
- a ThiI sulfur-carrier protein + AMP + a thiocarboxy-adenylated-[ThiS-Protein] <=> a [ThiI sulfur-carrier protein]-S-sulfanylcysteine + a carboxy-adenylated-[ThiS sulfur-carrier protein] in the intracellular. MNXR24016_i, no gene assigned.
- H(+) + L-cysteine zwitterion + a sulfur acceptor <=> L-alanine zwitterion + S-sulfanyl-[acceptor] in the intracellular. MNXR62633_i (EC 2.8.1.7), encoded by MetaCyc_GHHS_1193_MONOMER.
- 5'-deoxy-5'-fluoroadenosine + L-methionine zwitterion <=> S-adenosyl-L-methionine + fluoride in the intracellular. S-adenosyl-L-methionine:fluoride adenosyltransferase (EC 2.5.1.63), no gene assigned.
- S-adenosyl-L-homocysteine + N7-methylguanine46 in tRNA <=> guanine46 in tRNA + S-adenosyl-L-methionine in the intracellular. MNXR24845_i (EC 2.1.1.33), encoded by MetaCyc_GHHS_1244_MONOMER.
- H(+) + S-adenosyl-L-homocysteine + a [protein]-N5-methyl-L-glutamine <=> S-adenosyl-L-methionine + a [protein]-L-glutamine in the intracellular. MNXR24116_i, encoded by MetaCyc_GHHS_72_MONOMER.
- an alkylamine + a [protein]-L-glutamine <=> NH4(+) + a protein-N5-alkylglutamine in the intracellular. MNXR61515_i (EC 2.3.2.13), encoded by MetaCyc_GHHS_836_MONOMER.
- H(+) + NH4(+) <=> NH4(+) in the intracellular. MNXR24226_i, no gene assigned.
- H(+) + 2-iminoacetate + H2O <=> NH4(+) + glyoxylate in the intracellular. MNXR62931_i (EC 1.4.3.19), no gene assigned.
- 4 H(+) + H2O + 4 porphobilinogen(1-) <=> 4 H(+) + 4 NH4(+) + hydroxymethylbilane in the intracellular. MNXR37222_i (EC 2.5.1.61), encoded by MetaCyc_GHHS_299_MONOMER.
- H2O + uroporphyrinogen III(8-) <=> hydroxymethylbilane in the intracellular. MNXR32575_i (EC 4.2.1.75), encoded by MetaCyc_GHHS_298_MONOMER.
- 2 H(+) + an epoxyqueuosine34 in tRNA + adenine + L-methionine zwitterion <=> a 7-aminomethyl-7-deazaguanosine34 in tRNA + S-adenosyl-L-methionine in the intracellular. MNXR24120_i (EC 2.4.99.17), encoded by MetaCyc_GHHS_26_MONOMER.
- 7-ammoniomethyl-7-deazaguanine + a guanine34 in tRNA <=> a 7-aminomethyl-7-deazaguanosine34 in tRNA + guanine in the intracellular. MNXR63854_i (EC 2.4.2.29), encoded by MetaCyc_GHHS_319_MONOMER.
- H(+) + queuine + a guanine34 in tRNA <=> guanine + queuosine at position 34 of a tRNA in the intracellular. MNXR62085_i (EC 2.4.2.29), encoded by MetaCyc_GHHS_319_MONOMER.
- an epoxyqueuosine34 in tRNA <=> queuosine at position 34 of a tRNA in the intracellular. MNXR49556_i, no gene assigned.
- H2O + guanosine <=> aldehydo-D-ribose + guanine in the intracellular. MNXR24172_i (EC 3.2.2.1), no gene assigned.
- beta-D-ribose <=> aldehydo-D-ribose in the intracellular. MNXR24255_i, no gene assigned.
- H2O + adenosine <=> adenine + aldehydo-D-ribose in the intracellular. MNXR20082_i (EC 3.2.2.7), no gene assigned.
- H2O + cytidine <=> aldehydo-D-ribose + cytosine in the intracellular. MNXR5507_i (EC 3.2.2.-), no gene assigned.
- H2O + uridine <=> uracil + aldehydo-D-ribose in the intracellular. MNXR6175_i (EC 3.2.2.3), no gene assigned.
- uracil + an AP(apurinic or apyrimidinic) site created by glycosylic bond cleavage <=> a DNA with uracil in the intracellular. MNXR24137_i (EC 3.2.2.27), encoded by MetaCyc_GHHS_631_MONOMER.